A KEGG organism pathway
Organism: Mycobacterium lacus (Prokaryotes > Bacteria > Actinomycetota > Mycobacterium)
Genes are placed on KEGG's reference pathway by orthology. The organism may not use every step.
Only part of this genome's gene assignments is listed here. (part 8 of 8)

## Further reactions
- N-Acetyl-D-glucosamine 6-phosphate <=> D-Glucosamine 6-phosphate. N-Acetyl-D-glucosamine 6-phosphate + H2O <=> D-Glucosamine 6-phosphate + Acetate (R02059, EC 3.5.1.25). Catalysed by N-acetylglucosamine-6-phosphate deacetylase: nagA (MLAC_33020).
- cis-4-Hydroxy-D-proline <=> 1-Pyrroline-4-hydroxy-2-carboxylate. cis-4-Hydroxy-D-proline + Oxygen <=> 1-Pyrroline-4-hydroxy-2-carboxylate + Hydrogen peroxide (R04221, EC 1.4.3.3). Catalysed by D-amino-acid oxidase: aao.
- 3-(Methylthio)propanoate <=> 1,2-Dihydroxy-5-(methylthio)pent-1-en-3-one. 1,2-Dihydroxy-5-(methylthio)pent-1-en-3-one + Oxygen <=> 3-(Methylthio)propanoate + Formate + CO (R07363, EC 1.13.11.53). Catalysed by 1,2-dihydroxy-3-keto-5-methylthiopentene dioxygenase: mtnD.
- CDP-diacylglycerol <=> Phosphatidylglycerophosphate. CDP-diacylglycerol + sn-Glycerol 3-phosphate <=> CMP + Phosphatidylglycerophosphate (R01801, EC 2.7.8.5). Catalysed by CDP-diacylglycerol---glycerol-3-phosphate 3-phosphatidyltransferase: pgsA2_2 (MLAC_26760).
- CDP-diacylglycerol + Phosphatidylglycerol <=> Cardiolipin. Phosphatidylglycerol + CDP-diacylglycerol <=> Cardiolipin + CMP (R02030, EC 2.7.8.41). Catalysed by cardiolipin synthase (CMP-forming): pgsA2_1 (MLAC_17670).
- D-Glucose 6-phosphate <=> D-Glucose. ATP + D-Glucose <=> ADP + D-Glucose 6-phosphate (R00299, EC 2.7.1.2). Catalysed by glucokinase: MLAC_35240.
- D-Glucose 6-phosphate <=> D-Fructose 6-phosphate (R00771, EC 5.3.1.9). Catalysed by glucose-6-phosphate isomerase: pgi.
- D-Glucose 6-phosphate <=> 1D-myo-Inositol 3-phosphate (R07324, EC 5.5.1.4). Catalysed by myo-inositol-1-phosphate synthase: MLAC_15970, MLAC_42310.
- D-Ornithine <=> 5-Amino-2-oxopentanoic acid. D-Ornithine + H2O + Oxygen <=> 5-Amino-2-oxopentanoic acid + Ammonia + Hydrogen peroxide (R02457, EC 1.4.3.3). Catalysed by D-amino-acid oxidase: aao.
- Glutathione <=> Cys-Gly. Glutathione + H2O <=> Cys-Gly + L-Glutamate (R00494, EC 3.4.19.13). Catalysed by gamma-glutamyltranspeptidase / glutathione hydrolase: ggtA (MLAC_01020).
- Cys-Gly <=> Glycine + L-Cysteine. Cys-Gly + H2O <=> L-Cysteine + Glycine (R00899, EC 3.4.11.1, 3.4.11.2). Catalysed by leucyl aminopeptidase: pepA_1 (MLAC_22220); aminopeptidase N: pepN (MLAC_25480).
- Glutathione <=> (5-L-Glutamyl)-L-amino acid. Glutathione + L-Amino acid <=> Cys-Gly + (5-L-Glutamyl)-L-amino acid (R01262, EC 2.3.2.2). Catalysed by gamma-glutamyltranspeptidase / glutathione hydrolase: ggtA.
- R-S-Glutathione <=> R-S-Cysteinylglycine. R-S-Glutathione + H2O <=> R-S-Cysteinylglycine + L-Glutamate (R03916, EC 2.3.2.2). Catalysed by gamma-glutamyltranspeptidase / glutathione hydrolase: ggtA.
- R-S-Cysteinylglycine <=> S-Substituted L-cysteine. R-S-Cysteinylglycine + H2O <=> S-Substituted L-cysteine + Glycine (R04951, EC 3.4.11.1, 3.4.11.2). Catalysed by leucyl aminopeptidase: pepA_1; aminopeptidase N: pepN.
- L-Fuculose 1-phosphate <=> Glycerone phosphate. L-Fuculose 1-phosphate <=> Glycerone phosphate + (S)-Lactaldehyde (R02262, EC 4.1.2.17). Catalysed by L-fuculose-phosphate aldolase: fucA.
- Nitroalkane <=> Nitrite. Ethylnitronate + Oxygen + Reduced FMN <=> Acetaldehyde + Nitrite + FMN + H2O (R00025, EC 1.13.12.16). Catalysed by nitronate monooxygenase: MLAC_27100.
- L-Asparagine <=> L-Aspartate. L-Asparagine + H2O <=> L-Aspartate + Ammonia (R00485, EC 3.5.1.1). Catalysed by L-asparaginase: ansA (MLAC_14160).
- L-Asparagine <=> L-Aspartate. ATP + L-Aspartate + L-Glutamine + H2O <=> AMP + Diphosphate + L-Asparagine + L-Glutamate (R00578, EC 6.3.5.4). Catalysed by asparagine synthase (glutamine-hydrolysing): asnB (MLAC_22100).
- ITP <=> IMP. ITP + H2O <=> IMP + Diphosphate (R00720, EC 3.6.1.66). Catalysed by XTP/dITP diphosphohydrolase: MLAC_10090; nucleoside triphosphate diphosphatase: mazG.
- ITP <=> IDP. ATP + IDP <=> ADP + ITP (R00722, EC 2.7.4.6). Catalysed by nucleoside-diphosphate kinase: MLAC_25280.
- Ethanol <=> Acetaldehyde. Ethanol + NADP+ <=> Acetaldehyde + NADPH + H+ (R00746, EC 1.1.1.2). Catalysed by alcohol dehydrogenase (NADP+): adhC (MLAC_29920).
- Ethanol <=> Acetaldehyde. Ethanol + NAD+ <=> Acetaldehyde + NADH + H+ (R00754, EC 1.1.1.1). Catalysed by alcohol dehydrogenase: adh; S-(hydroxymethyl)glutathione dehydrogenase / alcohol dehydrogenase: adhB; alcohol dehydrogenase, propanol-preferring: adhA.
- Dolichyl phosphate D-mannose <=> GDP-mannose + Dolichyl phosphate. GDP-mannose + Dolichyl phosphate <=> GDP + Dolichyl phosphate D-mannose (R01009, EC 2.4.1.83). Catalysed by dolichol-phosphate mannosyltransferase: MLAC_20410.
- D-Ribose <=> D-Ribose 5-phosphate. ATP + D-Ribose <=> ADP + D-Ribose 5-phosphate (R01051, EC 2.7.1.15). Catalysed by ribokinase: rbsK (MLAC_25170).
- Butanal <=> Butanoyl-CoA. Butanal + CoA + NAD+ <=> Butanoyl-CoA + NADH + H+ (R01172, EC 1.2.1.10). Catalysed by acetaldehyde dehydrogenase: MLAC_00040, mhpF.
- O-Acetyl-L-homoserine <=> L-Homocysteine. O-Acetyl-L-homoserine + Hydrogen sulfide <=> L-Homocysteine + Acetate (R01287, EC 2.5.1.49). Catalysed by O-acetylhomoserine (thiol)-lyase: metC.
- D-Xylose <=> Xylitol. Xylitol + Oxygen <=> D-Xylose + Hydrogen peroxide (R07152, EC 1.1.3.41). Catalysed by alditol oxidase: xyoA (MLAC_02150).
- Cob(I)alamin <=> Cobamide coenzyme. ATP + Cob(I)alamin <=> Triphosphate + Cobamide coenzyme (R01492, EC 2.5.1.17). Catalysed by cob(I)alamin adenosyltransferase: MLAC_09820; cob(I)alamin adenosyltransferase: cobO.
- Pyridoxal <=> Pyridoxamine. Pyridoxamine + H2O + Oxygen <=> Pyridoxal + Ammonia + Hydrogen peroxide (R01710, EC 1.4.3.5). Catalysed by pyridoxamine 5'-phosphate oxidase: pdxH.
- Pyridoxal <=> Pyridoxine. Pyridoxine + Oxygen <=> Pyridoxal + Hydrogen peroxide (R01711, EC 1.4.3.5). Catalysed by pyridoxamine 5'-phosphate oxidase: pdxH.
- (R)-S-Lactoylglutathione <=> (R)-Lactate. (R)-S-Lactoylglutathione + H2O <=> Glutathione + (R)-Lactate (R01736, EC 3.1.2.6). Catalysed by hydroxyacylglutathione hydrolase: MLAC_11660.
- O-Acetyl-L-homoserine <=> L-Homoserine. Acetyl-CoA + L-Homoserine <=> CoA + O-Acetyl-L-homoserine (R01776, EC 2.3.1.31). Catalysed by homoserine O-acetyltransferase/O-succinyltransferase: metX.
- O-Acetyl-L-homoserine <=> L-Homocysteine. O-Acetyl-L-homoserine + Thiosulfate + Thioredoxin + H+ <=> L-Homocysteine + Sulfite + Thioredoxin disulfide + Acetate (R02026). Catalysed by cystathionine gamma-synthase: metB; O-acetylhomoserine (thiol)-lyase: metC.
- Imidazole-4-acetaldehyde <=> Imidazole-4-acetate. Imidazole-4-acetaldehyde + NAD+ + H2O <=> Imidazole-4-acetate + NADH + H+ (R04065, EC 1.2.1.3). Catalysed by aldehyde dehydrogenase (NAD+): aldA, MLAC_07290, MLAC_08190, MLAC_39690, MLAC_40730.
- N-Methylhistamine <=> Methylimidazole acetaldehyde. N-Methylhistamine + H2O + Oxygen <=> Methylimidazole acetaldehyde + Ammonia + Hydrogen peroxide (R04674, EC 1.4.3.4). Catalysed by monoamine oxidase: aofH, MLAC_07180.
- Nicotinamide-beta-riboside <=> Nicotinamide. Nicotinamide-beta-riboside + Orthophosphate <=> Nicotinamide + alpha-D-Ribose 1-phosphate (R02294, EC 2.4.2.1). Catalysed by purine-nucleoside phosphorylase: punA.
- Nicotinamide D-ribonucleotide <=> NAD+. NAD+ + H2O <=> AMP + Nicotinamide D-ribonucleotide (R00103, EC 3.6.1.22, 3.6.1.9). Catalysed by NAD+ diphosphatase: nudC; nucleoside triphosphate diphosphatase: mazG.
- Nicotinamide D-ribonucleotide <=> NAD+. ATP + Nicotinamide D-ribonucleotide <=> Diphosphate + NAD+ (R00137, EC 2.7.7.18). Catalysed by nicotinate-nucleotide adenylyltransferase: nadD.
- Deoxycytidine <=> Deoxyuridine. Deoxycytidine + H2O <=> Deoxyuridine + Ammonia (R02485, EC 3.5.4.5). Catalysed by cytidine deaminase: cdd.
- Deoxyuridine <=> Uracil. Deoxyuridine + Orthophosphate <=> Uracil + 2-Deoxy-D-ribose 1-phosphate (R02484, EC 2.4.2.4, 2.4.2.1). Catalysed by thymidine phosphorylase: deoA; purine-nucleoside phosphorylase: punA.
- beta-D-Fructose 6-phosphate <=> alpha-D-Glucose 6-phosphate. alpha-D-Glucose 6-phosphate <=> beta-D-Fructose 6-phosphate (R02740, EC 5.3.1.9). Catalysed by glucose-6-phosphate isomerase: pgi.
- 2-Deoxy-D-ribose 5-phosphate <=> D-Glyceraldehyde 3-phosphate. 2-Deoxy-D-ribose 5-phosphate <=> D-Glyceraldehyde 3-phosphate + Acetaldehyde (R01066, EC 4.1.2.4). Catalysed by deoxyribose-phosphate aldolase: deoC (MLAC_36800).
- 2-Deoxy-D-ribose 5-phosphate <=> Deoxyribose. 2-Deoxy-D-ribose 5-phosphate + ADP <=> Deoxyribose + ATP (R02750, EC 2.7.1.15). Catalysed by ribokinase: rbsK.
- 3-Oxoacyl-[acyl-carrier protein] <=> (3R)-3-Hydroxyacyl-[acyl-carrier protein]. (3R)-3-Hydroxyacyl-[acyl-carrier protein] + NADP+ <=> 3-Oxoacyl-[acyl-carrier protein] + NADPH + H+ (R02767, EC 1.1.1.100). Catalysed by 3-oxoacyl-[acyl-carrier protein] reductase: fabG2, fabG4, MLAC_47450.
- UDP-N-acetylmuramoyl-L-alanine <=> UDP-N-acetylmuramoyl-L-alanyl-D-glutamate. ATP + UDP-N-acetylmuramoyl-L-alanine + D-Glutamate <=> ADP + Orthophosphate + UDP-N-acetylmuramoyl-L-alanyl-D-glutamate (R02783, EC 6.3.2.9). Catalysed by UDP-N-acetylmuramoylalanine--D-glutamate ligase: murD (MLAC_21610).
- UDP-N-acetylmuramoyl-L-alanyl-gamma-D-glutamyl-L-lysine <=> UDPMurNAc(oyl-L-Ala-D-gamma-Glu-L-Lys-D-Ala-D-Ala). ATP + UDP-N-acetylmuramoyl-L-alanyl-gamma-D-glutamyl-L-lysine + D-Alanyl-D-alanine <=> ADP + Orthophosphate + UDPMurNAc(oyl-L-Ala-D-gamma-Glu-L-Lys-D-Ala-D-Ala) (R04573, EC 6.3.2.10). Catalysed by UDP-N-acetylmuramoyl-tripeptide--D-alanyl-D-alanine ligase: murF.
- UDPMurNAc(oyl-L-Ala-D-gamma-Glu-L-Lys-D-Ala-D-Ala) <=> MurAc(oyl-L-Ala-D-gamma-Glu-L-Lys-D-Ala-D-Ala)-diphospho-undecaprenol. UDPMurNAc(oyl-L-Ala-D-gamma-Glu-L-Lys-D-Ala-D-Ala) + di-trans,poly-cis-Undecaprenyl phosphate <=> UMP + MurAc(oyl-L-Ala-D-gamma-Glu-L-Lys-D-Ala-D-Ala)-diphospho-undecaprenol (R05629, EC 2.7.8.13). Catalysed by phospho-N-acetylmuramoyl-pentapeptide-transferase: mraY.
- MurAc(oyl-L-Ala-D-gamma-Glu-L-Lys-D-Ala-D-Ala)-diphospho-undecaprenol <=> Undecaprenyl-diphospho-N-acetylmuramoyl-(N-acetylglucosamine)-L-alanyl-gamma-D-glutamyl-L-lysyl-D-alanyl-D-alanine. MurAc(oyl-L-Ala-D-gamma-Glu-L-Lys-D-Ala-D-Ala)-diphospho-undecaprenol + UDP-N-acetyl-alpha-D-glucosamine <=> Undecaprenyl-diphospho-N-acetylmuramoyl-(N-acetylglucosamine)-L-alanyl-gamma-D-glutamyl-L-lysyl-D-alanyl-D-alanine + UDP (R05662, EC 2.4.1.227). Catalysed by UDP-N-acetylglucosamine--N-acetylmuramyl-(pentapeptide) pyrophosphoryl-undecaprenol N-acetylglucosamine transferase: murG.
- Undecaprenyl-diphospho-N-acetylmuramoyl-(N-acetylglucosamine)-L-alanyl-gamma-D-glutamyl-L-lysyl-D-alanyl-D-alanine <=> Undecaprenyl-diphospho-N-acetylmuramoyl-(N-acetylglucosamine)-L-alanyl-D-isoglutaminyl-L-lysyl-D-alanyl-D-alanine. ATP + Undecaprenyl-diphospho-N-acetylmuramoyl-(N-acetylglucosamine)-L-alanyl-gamma-D-glutamyl-L-lysyl-D-alanyl-D-alanine + Ammonia <=> ADP + Orthophosphate + Undecaprenyl-diphospho-N-acetylmuramoyl-(N-acetylglucosamine)-L-alanyl-D-isoglutaminyl-L-lysyl-D-alanyl-D-alanine (R05030, EC 6.3.5.13). Catalysed by lipid II isoglutaminyl synthase (glutamine-hydrolysing): cobQ2 (MLAC_45610); lipid II isoglutaminyl synthase (glutamine-hydrolysing): MLAC_45620.
- XTP <=> Xanthosine 5'-phosphate. XTP + H2O <=> Xanthosine 5'-phosphate + Diphosphate (R02720, EC 3.6.1.66). Catalysed by XTP/dITP diphosphohydrolase: MLAC_10090.
- 5-Hydroxyindoleacetaldehyde <=> Serotonin. Serotonin + H2O + Oxygen <=> 5-Hydroxyindoleacetaldehyde + Ammonia + Hydrogen peroxide (R02908, EC 1.4.3.4). Catalysed by monoamine oxidase: aofH, MLAC_07180.
- Pantetheine <=> Pantetheine 4'-phosphate. ATP + Pantetheine <=> ADP + Pantetheine 4'-phosphate (R02971, EC 2.7.1.33). Catalysed by type I pantothenate kinase: coaA; type III pantothenate kinase: coaX.
- UDP-N-acetylmuramoyl-L-alanine <=> UDP-N-acetylmuramate. ATP + UDP-N-acetylmuramate + L-Alanine <=> ADP + Orthophosphate + UDP-N-acetylmuramoyl-L-alanine (R03193, EC 6.3.2.8). Catalysed by UDP-N-acetylmuramate--alanine ligase: murC (MLAC_21580).
- O-Acetyl-L-homoserine <=> L-Cystathionine. O-Acetyl-L-homoserine + L-Cysteine <=> L-Cystathionine + Acetate (R03217, EC 2.5.1.48). Catalysed by cystathionine gamma-synthase: metB.
- 4-Trimethylammoniobutanal <=> 4-Trimethylammoniobutanoate. 4-Trimethylammoniobutanal + NAD+ + H2O <=> 4-Trimethylammoniobutanoate + NADH + H+ (R03283, EC 1.2.1.3). Catalysed by aldehyde dehydrogenase (NAD+): aldA, MLAC_07290, MLAC_08190, MLAC_39690, MLAC_40730.
- 2-Carboxy-2,5-dihydro-5-oxofuran-2-acetate <=> 3-Carboxy-cis,cis-muconate (R03307, EC 5.5.1.2). Catalysed by 3-carboxy-cis,cis-muconate cycloisomerase: pcaB (MLAC_25710).
- 3-Carboxy-cis,cis-muconate <=> 3,4-Dihydroxybenzoate. 3,4-Dihydroxybenzoate + Oxygen <=> 3-Carboxy-cis,cis-muconate (R01631, EC 1.13.11.3). Catalysed by protocatechuate 3,4-dioxygenase, alpha subunit: pcaG (MLAC_25720); protocatechuate 3,4-dioxygenase, beta subunit: pcaH (MLAC_25730).
- 3-(2,3-Dihydroxyphenyl)propanoate <=> 2-Hydroxy-6-oxonona-2,4-diene-1,9-dioate. 3-(2,3-Dihydroxyphenyl)propanoate + Oxygen <=> 2-Hydroxy-6-oxonona-2,4-diene-1,9-dioate (R04376, EC 1.13.11.16). Catalysed by 2,3-dihydroxyphenylpropionate 1,2-dioxygenase: mhpB.
- 2-Carboxy-2,5-dihydro-5-oxofuran-2-acetate <=> 2-Oxo-2,3-dihydrofuran-5-acetate. 2-Carboxy-2,5-dihydro-5-oxofuran-2-acetate <=> 2-Oxo-2,3-dihydrofuran-5-acetate + CO2 (R03470, EC 4.1.1.44). Catalysed by 4-carboxymuconolactone decarboxylase: MLAC_00990.
- Cyanate <=> Carbamate. Cyanate + H+ + HCO3- <=> CO2 + Carbamate (R03546, EC 4.2.1.104). Catalysed by cyanate lyase: cynS (MLAC_20080).
- Carbamate <=> Carbamoyl phosphate. ATP + Carbamate <=> ADP + Carbamoyl phosphate (R01395, EC 6.3.5.5). Catalysed by carbamoyl-phosphate synthase large subunit: carB; carbamoyl-phosphate synthase small subunit: carA.
- D-Allose 6-phosphate <=> D-Allulose 6-phosphate (R09030, EC 5.3.1.6). Catalysed by ribose 5-phosphate isomerase B: rpiB.
- L-Selenocysteine <=> L-Alanine + Hydrogen selenide. L-Selenocysteine + Reduced acceptor <=> Hydrogen selenide + L-Alanine + Acceptor (R03599, EC 4.4.1.16). Catalysed by cysteine desulfurase / selenocysteine lyase: csd (MLAC_13290), csd1 (MLAC_24000).
- Aminoacetone <=> Methylglyoxal. Aminoacetone + H2O + Oxygen <=> Methylglyoxal + Ammonia + Hydrogen peroxide (R02529, EC 1.4.3.4). Catalysed by monoamine oxidase: aofH, MLAC_07180.
- Phylloquinone <=> Phylloquinol. Phylloquinone + NADH + H+ <=> Phylloquinol + NAD+ (R03816, EC 1.6.5.2). Catalysed by NAD(P)H dehydrogenase (quinone): wrbA.
- Glutaminyl-tRNA <=> L-Glutamyl-tRNA(Gln). Glutaminyl-tRNA + L-Glutamate + Orthophosphate + ADP <=> L-Glutamyl-tRNA(Gln) + L-Glutamine + ATP + H2O (R03905, EC 6.3.5.7). Catalysed by aspartyl-tRNA(Asn)/glutamyl-tRNA(Gln) amidotransferase subunit A: gatA (MLAC_29410); aspartyl-tRNA(Asn)/glutamyl-tRNA(Gln) amidotransferase subunit B: gatB (MLAC_29380); aspartyl-tRNA(Asn)/glutamyl-tRNA(Gln) amidotransferase subunit C: gatC (MLAC_29420).
- 3-Hydroxyisovaleryl-CoA <=> 3-Methylcrotonyl-CoA. 3-Hydroxyisovaleryl-CoA <=> 3-Methylcrotonyl-CoA + H2O (R04137, EC 4.2.1.17). Catalysed by enoyl-CoA hydratase: echA8, echA12, echA14, echA17; 3-hydroxyacyl-CoA dehydrogenase / enoyl-CoA hydratase / 3-hydroxybutyryl-CoA epimerase: fadB.
- (2S,3S)-3-Hydroxy-2-methylbutanoyl-CoA <=> 2-Methylacetoacetyl-CoA. (2S,3S)-3-Hydroxy-2-methylbutanoyl-CoA + NAD+ <=> 2-Methylacetoacetyl-CoA + NADH + H+ (R04203, EC 1.1.1.35). Catalysed by 3-hydroxyacyl-CoA dehydrogenase / enoyl-CoA hydratase / 3-hydroxybutyryl-CoA epimerase: fadB.
- (2S,3S)-3-Hydroxy-2-methylbutanoyl-CoA <=> 2-Methylbut-2-enoyl-CoA. (2S,3S)-3-Hydroxy-2-methylbutanoyl-CoA <=> 2-Methylbut-2-enoyl-CoA + H2O (R04204, EC 4.2.1.17). Catalysed by enoyl-CoA hydratase: echA8, echA12, echA14, echA17; 3-hydroxyacyl-CoA dehydrogenase / enoyl-CoA hydratase / 3-hydroxybutyryl-CoA epimerase: fadB.
- 2-Methylbut-2-enoyl-CoA <=> (S)-2-Methylbutanoyl-CoA. (S)-2-Methylbutanoyl-CoA + Acceptor <=> 2-Methylbut-2-enoyl-CoA + Reduced acceptor (R03172, EC 1.3.8.5, 1.3.8.7). Catalysed by acyl-CoA dehydrogenase: MLAC_02800, MLAC_06000, fadE23, fadE13, fadE4, fadE2, fadE1, MLAC_41960, MLAC_44760; short-chain 2-methylacyl-CoA dehydrogenase: fadE19.
- O-1-Alk-1-enyl-2-acyl-sn-glycero-3-phosphoethanolamine <=> 1-Alkenyl-2-acylglycerol. O-1-Alk-1-enyl-2-acyl-sn-glycero-3-phosphoethanolamine + H2O <=> 1-Alkenyl-2-acylglycerol + Ethanolamine phosphate (R07381, EC 3.1.4.3). Catalysed by phospholipase C: plcD, plcC, plcB, plcA.
- Cortolone <=> Tetrahydrocortisone. Cortolone + NAD+ <=> Tetrahydrocortisone + NADH + H+ (R04831, EC 1.1.1.53). Catalysed by 3alpha(or 20beta)-hydroxysteroid dehydrogenase: MLAC_40580.
- Cortol <=> Urocortisol. Cortol + NAD+ <=> Urocortisol + NADH + H+ (R04834, EC 1.1.1.53). Catalysed by 3alpha(or 20beta)-hydroxysteroid dehydrogenase: MLAC_40580.
- Pregnanediol <=> Pregnanolone. Pregnanediol + NAD+ <=> Pregnanolone + NADH + H+ (R04847, EC 1.1.1.53). Catalysed by 3alpha(or 20beta)-hydroxysteroid dehydrogenase: MLAC_40580.
- 3-(3-Hydroxyphenyl)propanoic acid <=> 3-(2,3-Dihydroxyphenyl)propanoate. 3-(3-Hydroxyphenyl)propanoic acid + Oxygen + NADH + H+ <=> 3-(2,3-Dihydroxyphenyl)propanoate + H2O + NAD+ (R06786, EC 1.14.13.127). Catalysed by 3-(3-hydroxy-phenyl)propionate hydroxylase: mhpA, MLAC_29690.
- Phenylpropanoate <=> cis-3-(Carboxy-ethyl)-3,5-cyclo-hexadiene-1,2-diol. Phenylpropanoate + Oxygen + NADH + H+ <=> cis-3-(Carboxy-ethyl)-3,5-cyclo-hexadiene-1,2-diol + NAD+ (R06782, EC 1.14.12.19). Catalysed by 3-phenylpropionate/trans-cinnamate dioxygenase ferredoxin reductase component: MLAC_18120.
- 5-Hydroxyindoleacetaldehyde <=> 5-Hydroxyindoleacetate. 5-Hydroxyindoleacetaldehyde + NAD+ + H2O <=> 5-Hydroxyindoleacetate + H+ + NADH (R04903, EC 1.2.1.3). Catalysed by aldehyde dehydrogenase (NAD+): aldA, MLAC_07290, MLAC_08190, MLAC_39690, MLAC_40730.
- 5-Hydroxykynurenamine <=> 4,6-Dihydroxyquinoline. 5-Hydroxykynurenamine + H2O + Oxygen <=> 4,6-Dihydroxyquinoline + Ammonia + Hydrogen peroxide + H2O (R04908, EC 1.4.3.4). Catalysed by monoamine oxidase: aofH, MLAC_07180.
- L-Selenocysteine <=> L-Selenocystathionine. O-Phosphorylhomoserine + L-Selenocysteine <=> L-Selenocystathionine + Orthophosphate (R04944, EC 2.5.1.48). Catalysed by cystathionine gamma-synthase: metB.
- L-Selenocystathionine <=> Selenohomocysteine. L-Selenocystathionine + H2O <=> Selenohomocysteine + Ammonia + Pyruvate (R04941, EC 4.4.1.13). Catalysed by cysteine-S-conjugate beta-lyase: MLAC_23140.
- Selenohomocysteine <=> L-Selenomethionine. Selenohomocysteine + 5-Methyltetrahydropteroyltri-L-glutamate <=> L-Selenomethionine + Tetrahydropteroyltri-L-glutamate (R09365, EC 2.1.1.13, 2.1.1.14). Catalysed by 5-methyltetrahydrofolate--homocysteine methyltransferase: metH; 5-methyltetrahydropteroyltriglutamate--homocysteine methyltransferase: metE.
- L-Selenomethionine <=> Selenomethionyl-tRNA(Met). ATP + L-Selenomethionine + tRNA(Met) <=> AMP + Diphosphate + Selenomethionyl-tRNA(Met) (R04773, EC 6.1.1.10). Catalysed by methionyl-tRNA synthetase: metG (MLAC_31490).
- L-Selenocysteine <=> L-Selenocystathionine. O-Succinyl-L-homoserine + L-Selenocysteine <=> L-Selenocystathionine + Succinate (R04946, EC 2.5.1.48). Catalysed by cystathionine gamma-synthase: metB.
- trans-3-Chloroacrylic acid <=> trans-3-Chloroallyl aldehyde. trans-3-Chloroallyl aldehyde + H2O <=> trans-3-Chloroacrylic acid + 2 H+ (R05237, EC 1.2.1.3). Catalysed by aldehyde dehydrogenase (NAD+): aldA, MLAC_07290, MLAC_08190, MLAC_39690, MLAC_40730.
- trans-3-Chloroallyl aldehyde <=> trans-3-Chloro-2-propene-1-ol. trans-3-Chloro-2-propene-1-ol + NAD+ <=> trans-3-Chloroallyl aldehyde + NADH + H+ (R05233, EC 1.1.1.1). Catalysed by alcohol dehydrogenase: adh; S-(hydroxymethyl)glutathione dehydrogenase / alcohol dehydrogenase: adhB; alcohol dehydrogenase, propanol-preferring: adhA.
- trans-3-Chloro-2-propene-1-ol <=> trans-1,3-Dichloropropene. trans-1,3-Dichloropropene + H2O <=> trans-3-Chloro-2-propene-1-ol + Hydrochloric acid (R05367, EC 3.8.1.5). Catalysed by haloalkane dehalogenase: dhmA2 (MLAC_17770), dhmA1 (MLAC_19510).
- cis-3-Chloroacrylic acid <=> cis-3-Chloroallyl aldehyde. cis-3-Chloroallyl aldehyde + H2O <=> cis-3-Chloroacrylic acid + 2 H+ (R05238, EC 1.2.1.3). Catalysed by aldehyde dehydrogenase (NAD+): aldA, MLAC_07290, MLAC_08190, MLAC_39690, MLAC_40730.
- cis-3-Chloroallyl aldehyde <=> cis-3-Chloro-2-propene-1-ol. cis-3-Chloro-2-propene-1-ol + NAD+ <=> cis-3-Chloroallyl aldehyde + NADH + H+ (R05234, EC 1.1.1.1). Catalysed by alcohol dehydrogenase: adh; S-(hydroxymethyl)glutathione dehydrogenase / alcohol dehydrogenase: adhB; alcohol dehydrogenase, propanol-preferring: adhA.
- cis-3-Chloro-2-propene-1-ol <=> cis-1,3-Dichloropropene. cis-1,3-Dichloropropene + H2O <=> cis-3-Chloro-2-propene-1-ol + Hydrochloric acid (R05368, EC 3.8.1.5). Catalysed by haloalkane dehalogenase: dhmA2, dhmA1.
- Chloroacetic acid <=> Chloroacetaldehyde. Chloroacetaldehyde + NAD+ + H2O <=> Chloroacetic acid + NADH + H+ (R05286, EC 1.2.1.3). Catalysed by aldehyde dehydrogenase (NAD+): aldA, MLAC_07290, MLAC_08190, MLAC_39690, MLAC_40730.
- 2-Chloroethanol <=> 1,2-Dichloroethane. 1,2-Dichloroethane + H2O <=> 2-Chloroethanol + Hydrochloric acid (R05284, EC 3.8.1.5). Catalysed by haloalkane dehalogenase: dhmA2, dhmA1.
- cis-2-Chloro-4-carboxymethylenebut-2-en-1,4-olide <=> 2-Chloromaleylacetate. cis-2-Chloro-4-carboxymethylenebut-2-en-1,4-olide + H2O <=> 2-Chloromaleylacetate (R05511, EC 3.1.1.45). Catalysed by carboxymethylenebutenolidase: MLAC_20450, MLAC_26910.
- 4-Chlorophenol <=> 4-Chlorocatechol. 4-Chlorophenol + Oxygen + NADPH + H+ <=> 4-Chlorocatechol + NADP+ + H2O (R05441, EC 1.14.13.20). Catalysed by 2,4-dichlorophenol 6-monooxygenase: MLAC_15310.
- Biuret <=> Urea-1-carboxylate. Biuret + H2O <=> Urea-1-carboxylate + Ammonia (R05563, EC 3.5.1.84). Catalysed by biuret amidohydrolase: MLAC_17290.
- Cobalt-precorrin 3 <=> Cobalt-precorrin 4. Cobalt-precorrin 3 + S-Adenosyl-L-methionine <=> Cobalt-precorrin 4 + S-Adenosyl-L-homocysteine (R05809, EC 2.1.1.131). Catalysed by precorrin-2 C20-methyltransferase / precorrin-3B C17-methyltransferase: cobIJ.
- 4'-Hydroxyacetophenone <=> 4-Hydroxyphenyl acetate. 4'-Hydroxyacetophenone + NADPH + H+ + Oxygen <=> 4-Hydroxyphenyl acetate + NADP+ + H2O (R06892, EC 1.14.13.84). Catalysed by 4-hydroxyacetophenone monooxygenase: MLAC_18560.
- 4-Fluoromuconolactone <=> 2-Maleylacetate. 4-Fluoromuconolactone + H2O <=> 2-Maleylacetate + Hydrofluoric acid (R08121, EC 3.1.1.45). Catalysed by carboxymethylenebutenolidase: MLAC_20450, MLAC_26910.
- Linamarin <=> Acetone cyanohydrin. Linamarin + H2O <=> Acetone cyanohydrin + beta-D-Glucose (R10040, EC 3.2.1.21). Catalysed by beta-glucosidase: bglS.
- Biotin sulfoxide <=> Biotin. Biotin sulfoxide + NADPH + H+ <=> Biotin + NADP+ + H2O (R10127, EC 1.-.-.-). Catalysed by biotin/methionine sulfoxide reductase: bisC (MLAC_23180).
- (S)-2-Aminobutanoate <=> 2-Oxobutanoate. (S)-2-Aminobutanoate + 2-Oxoglutarate <=> 2-Oxobutanoate + L-Glutamate (R10991, EC 2.6.1.42). Catalysed by branched-chain amino acid aminotransferase: ilvE.
- (S)-2-Aminobutanoate <=> gamma-L-Glutamyl-L-2-aminobutyrate. ATP + L-Glutamate + (S)-2-Aminobutanoate <=> ADP + Orthophosphate + gamma-L-Glutamyl-L-2-aminobutyrate (R10993, EC 6.3.2.2). Catalysed by glutamate---cysteine ligase: gshA.
- Triacylated phosphatidyl-myo-inositol tetramannoside <=> Triacylated phosphatidyl-myo-inositol pentamannoside. beta-D-Mannosylphosphodecaprenol + Triacylated phosphatidyl-myo-inositol tetramannoside <=> Decaprenol phosphate + Triacylated phosphatidyl-myo-inositol pentamannoside (R11997, EC 2.4.1.-). Catalysed by alpha-1,2-mannosyltransferase: pimE (MLAC_07650).
- Bilirubin <=> Biliverdin. Bilirubin + Oxidised coenzyme F420-(gamma-Glu)n <=> Biliverdin + Reduced coenzyme F420-(gamma-Glu)n (R12481, EC 1.3.98.-). Catalysed by F420H(2)-dependent biliverdin reductase: MLAC_20590.
- Daidzin <=> Daidzein. Daidzin + H2O <=> Daidzein + beta-D-Glucose (R13051, EC 3.2.1.21). Catalysed by beta-glucosidase: bglS.
- 1,3,4,6-Tetrachloro-1,4-cyclohexadiene + H2O <=> 2,4,5-Trichloro-2,5-cyclohexadiene-1-ol + Hydrochloric acid (R05369, EC 3.8.1.5). Catalysed by haloalkane dehalogenase: dhmA2, dhmA1.
- 2,4,5-Trichloro-2,5-cyclohexadiene-1-ol + H2O <=> 2,5-Dichloro-2,5-cyclohexadiene-1,4-diol + Hydrochloric acid (R05370, EC 3.8.1.5). Catalysed by haloalkane dehalogenase: dhmA2, dhmA1.

## Other genes on the map
- MLAC_00870: hypothetical protein [K01822; EC 5.3.3.1]
- atpB (MLAC_09730): F-type H+-transporting ATPase subunit a [K02108]
- atpF (MLAC_09750): F-type H+-transporting ATPase subunit b [K02109]
- atpFH (MLAC_09760): F-type H+-transporting ATPase subunit b [K02109, K02113]
- atpE (MLAC_09740): F-type H+-transporting ATPase subunit c [K02110]
- atpA (MLAC_09770): ATP synthase subunit alpha [K02111; EC 7.1.2.2, 7.2.2.1]
- atpD (MLAC_09790): ATP synthase subunit beta [K02112; EC 7.1.2.2, 7.2.2.1]
- atpC (MLAC_09800): F-type H+-transporting ATPase subunit epsilon [K02114]
- atpG (MLAC_09780): F-type H+-transporting ATPase subunit gamma [K02115]
- ctaD (MLAC_29850): putative cytochrome c oxidase subunit 1 [K02274; EC 7.1.1.9]
- ctaC (MLAC_22090): cytochrome c oxidase subunit 2 [K02275; EC 7.1.1.9]
- ctaE (MLAC_22010): putative cytochrome c oxidase subunit 3 [K02276; EC 7.1.1.9]
- pbpB (MLAC_21720): penicillin-binding protein B [K03587; EC 3.4.16.4]
- MLAC_17570: NADH dehydrogenase [K03885; EC 1.6.5.9]
- ndh (MLAC_17940): NADH dehydrogenase [K03885; EC 1.6.5.9]
- MLAC_31530: dehydrogenase [K03885; EC 1.6.5.9]
- ndhA (MLAC_37820): NADH dehydrogenase NdhA [K03885; EC 1.6.5.9]
- qcrC (MLAC_22020): cytochrome bc1 complex cytochrome c subunit [K03889; EC 7.1.1.8]
- qcrA (MLAC_22030): cytochrome bc1 complex Rieske iron-sulfur subunit [K03890; EC 7.1.1.8]
- qcrB (MLAC_22040): cytochrome bc1 complex cytochrome b subunit [K03891; EC 7.1.1.8]
- pbpA (MLAC_42590): penicillin-binding protein A [K05364]
- dacB2 (MLAC_28410): D-alanyl-D-alanine carboxypeptidase [K07258; EC 3.4.16.4]
- dacB1 (MLAC_32960): D-alanyl-D-alanine carboxypeptidase [K07258; EC 3.4.16.4]
- MLAC_46700: D-alanyl-D-alanine carboxypeptidase/D-alanyl-D-alanine-endopeptidase [K07259; EC 3.4.16.4, 3.4.21.-]
- aftA (MLAC_44410): arabinofuranosyltransferase AftA [K13686; EC 2.4.2.46]
- aftB (MLAC_44210): arabinofuranosyltransferase [K13687; EC 2.4.2.-]
- MLAC_38680: mannosyltransferase [K14340; EC 2.4.1.-]
- MLAC_32780: acid phosphatase [K21302; EC 3.1.3.64]
- desA3_1 (MLAC_04790): NADPH-dependent stearoyl-CoA 9-desaturase [K22769; EC 1.14.19.-]
- desA3_2 (MLAC_06680): NADPH-dependent stearoyl-CoA 9-desaturase [K22769; EC 1.14.19.-]
- MLAC_40910: NADPH-dependent stearoyl-CoA 9-desaturase [K22769; EC 1.14.19.-]
- ctaF (MLAC_22080): putative cytochrome c oxidase polypeptide 4 [K27109; EC 7.1.1.9]

Name of this pathway: Metabolic pathways - Mycobacterium lacus
KEGG pathway mlj01100

## Modules complete in this genome
- Valine/isoleucine biosynthesis, pyruvate => valine / 2-oxobutanoate => isoleucine (M00019)
- Serine biosynthesis, glycerate-3P => serine (M00020)
- Cysteine biosynthesis, serine => cysteine (M00021)
- GABA (gamma-Aminobutyrate) shunt (M00027)
- Fumarate reductase, prokaryotes (M00150)
- C10-C20 isoprenoid biosynthesis, bacteria (M00364)
- C10-C20 isoprenoid biosynthesis, archaea (M00365)
- Histidine biosynthesis, PRPP => histidine (M00026)
- Ornithine biosynthesis, glutamate => ornithine (M00028)
- De novo purine biosynthesis, PRPP + glutamine => IMP (M00048)
- Adenine ribonucleotide biosynthesis, IMP => ADP,ATP (M00049)
- Guanine ribonucleotide biosynthesis, IMP => GDP,GTP (M00050)
- Pyrimidine ribonucleotide biosynthesis, UMP => UDP/UTP,CDP/CTP (M00052)
- Deoxyribonucleotide biosynthesis, ADP/GDP/CDP/UDP => dATP/dGTP/dCTP/dUTP (M00053)
- beta-Oxidation, acyl-CoA synthesis (M00086)
- NADH:quinone oxidoreductase, prokaryotes (M00144)
- Succinate dehydrogenase, prokaryotes (M00149)
- Citrate cycle, first carbon oxidation, oxaloacetate => 2-oxoglutarate (M00010)
- Citrate cycle, second carbon oxidation, 2-oxoglutarate => oxaloacetate (M00011)
- Glyoxylate cycle (M00012)
- Glycolysis, core module involving three-carbon compounds (M00002)
- Gluconeogenesis, oxaloacetate => fructose-6P (M00003)
- Pentose phosphate pathway (Pentose phosphate cycle) (M00004)
- PRPP biosynthesis, ribose-5P => PRPP (M00005)
- Pentose phosphate pathway, oxidative phase, glucose-6P => ribulose-5P (M00006)
- Glycolysis (Embden-Meyerhof pathway), glucose => pyruvate (M00001)
- NAD biosynthesis, aspartate => quinolinate => NAD (M00115)
- Pantothenate biosynthesis, valine/L-aspartate => pantothenate (M00119)
- Pentose phosphate pathway, non-oxidative phase, fructose-6P => ribose-5P (M00007)
- Citrate cycle (TCA cycle, Krebs cycle) (M00009)
- Proline biosynthesis, glutamate => proline (M00015)
- Lysine biosynthesis, succinyl-DAP pathway, aspartate => lysine (M00016)
- Methionine biosynthesis, aspartate => homoserine => methionine (M00017)
- Threonine biosynthesis, aspartate => homoserine => threonine (M00018)
- Coenzyme A biosynthesis, pantothenate => CoA (M00120)
- Cobalamin biosynthesis, cobyrinate a,c-diamide => cobalamin (M00122)
- Biotin biosynthesis, pimeloyl-ACP/CoA => biotin (M00123)
- C5 isoprenoid biosynthesis, non-mevalonate pathway (M00096)
- Acylglycerol degradation (M00098)
- Propanoyl-CoA metabolism, propanoyl-CoA => succinyl-CoA (M00741)
- Assimilatory sulfate reduction, sulfate => H2S (M00176)
- Trans-cinnamate degradation, trans-cinnamate => acetyl-CoA (M00545)
- Cytochrome bc1 complex respiratory unit (M00151)
- Cytochrome c oxidase, prokaryotes (M00155)
- UDP-Glc biosynthesis, Glc => UDP-Glc (M00549)
- Glycine cleavage system (M00621)
- Galactose degradation, Leloir pathway, galactose => alpha-D-glucose-1P (M00632)
- UDP-Gal biosynthesis, Gal => UDP-Gal (M00554)
- Dissimilatory nitrate reduction, nitrate => ammonia (M00530)
- Isoleucine biosynthesis, threonine => 2-oxobutanoate => isoleucine (M00570)
- F-type ATPase, prokaryotes and chloroplasts (M00157)
- Phosphate acetyltransferase-acetate kinase pathway, acetyl-CoA => acetate (M00579)
- Leucine biosynthesis, 2-oxoisovalerate => 2-oxoisocaproate (M00432)
- Fatty acid biosynthesis, initiation (M00082)
- Fatty acid biosynthesis, elongation (M00083)
- CAM (Crassulacean acid metabolism), dark (M00168)
- Pyruvate oxidation, pyruvate => acetyl-CoA (M00307)
- beta-Oxidation (M00087)
- Phosphatidylethanolamine (PE) biosynthesis, PA => PS => PE (M00093)
- Arginine biosynthesis, ornithine => arginine (M00844)
- Siroheme biosynthesis, glutamyl-tRNA => siroheme (M00846)
- dTDP-L-Rha biosynthesis, Glc-1P => dTDP-L-Rha (M00793)
- Glycogen biosynthesis, glucose-1P => glycogen/starch (M00854)
- Lipoic acid biosynthesis, plants and bacteria, octanoyl-ACP => dihydrolipoyl-E2/H (M00881)
- Pyrimidine deoxyribonucleotide biosynthesis, UDP => dTTP (M00938)
- Proline degradation, proline => glutamate (M00970)
- Heme biosynthesis, bacteria, glutamyl-tRNA => coproporphyrin III => heme (M00926)
- UDP-GlcNAc biosynthesis, prokaryotes, Fru-6P => UDP-GlcNAc (M00909)
- Pyridoxal phosphate biosynthesis, R5P + glyceraldehyde-3P + glutamine => pyridoxal-P (M00916)
- UDP-MurNAc biosynthesis, Fru-6P => UDP-MurNAc (M00995)
- Ergothioneine biosynthesis, bacteria, histidine => ergothioneine (M01062)
- Ornithine-ammonia cycle (M00978)
- Galactofuranan biosynthesis, decaprenyl phosphate + UDP-GlcNAc (+ dTDP-Rha/UDP-Galf) => GL-5 (M00888)
- Mycolic acid biosynthesis, meromycolic acid + alpha-carboxyacyl-CoA + trehalose => TMM => TDM/mAGP/GMM (M00887)
- UDP-Galf biosynthesis, UDP-Glc => UDP-Galf (M01004)
- Meromycolic acid biosynthesis, initiation and elongation FAS II (KasA) (M00885)
- Methylcitrate cycle (M00982)
- GDP-Man biosynthesis, Fru-6P => GDP-Man (M01000)
- Meromycolic acid biosynthesis, initiation and elongation FAS II (KasA and KasB) (M00886)
